Exchange and demand reactions in Bacillus subtilis subsp. subtilis str. 168
Subsystem of LiH2_transposed_filled_constrained (YahyaFarooqi/AntiGEM), a genome-scale metabolic model of Bacillus subtilis subsp. subtilis str. 168. It holds 16 reactions.

Boundary reactions, extracellular space, leaves the system: Acetate; CO2; Glycolate; H2O.

Boundary reactions, extracellular space, enters the system: Iron (Fe3+); D-Glucose; L-Glutamate; Calcium; Citrate; Sulfate; L-Tryptophan; Potassium; Magnesium; O2; Phosphate.

Boundary reactions, extracellular space, both ways: Ammonium.